EMBL GEMs Neofamilia massiliensis SIT13: Reactions with no subsystem
Organism: Neofamilia massiliensis SIT13
11 reactions and 9 genes.

1. Alcohol dehydrogenase (butanol) NADP depnedent, EC 1.1.1, 1.1.1.-, 1.1.1.1
   Nicotinamide adenine dinucleotide phosphate + Butanol -> Butanal + H+ + Nicotinamide adenine dinucleotide phosphate - reduced  (cytosol)
   Genes: WP_054252727.1

2. Cysteine lyase (nadph)
   L-Cysteine + H+ + Nicotinamide adenine dinucleotide phosphate - reduced -> L-Alanine + Hydrogen sulfide + Nicotinamide adenine dinucleotide phosphate  (cytosol)
   Genes: WP_054251470.1

3. Biomass reaction
   0.000215957 10-Formyltetrahydrofolate + 0.497466 L-Alanine + 0.000215957 S-Adenosyl-L-methionine + 0.286451 L-Arginine + 0.233442 L-Asparagine + 0.233442 L-Aspartate + 52.4155 ATP + 0.00504062 Calcium + 0.00504062 Chloride + 0.000557809 Coenzyme A + 9.68419e-05 Co2+ + 0.129292 CTP + 0.000686609 Cu2+ + 0.0886878 L-Cysteine + 0.0253397 DATP + 0.0261638 DCTP + 0.0261638 DGTP + 0.0253397 DTTP + 0.000215957 Flavin adenine dinucleotide oxidized + 0.00650293 Fe2+ + 0.00756142 Fe3+ + 0.254849 L-Glutamine + 0.254849 L-Glutamate + 0.59329 Glycine + 0.208303 GTP + 47.0666 H2O + 0.0917461 L-Histidine + 0.281354 L-Isoleucine + 0.189029 Potassium + 0.436303 L-Leucine + 0.332324 L-Lysine + 0.148832 L-Methionine + 0.00840103 Magnesium + 0.000215957 5,10-Methylenetetrahydrofolate + 0.000669178 Mn2+ + 9.68419e-05 Menaquinol 8 + 0.00177318 Nicotinamide adenine dinucleotide + 0.000432883 Nicotinamide adenine dinucleotide phosphate + 0.179414 L-Phenylalanine + 0.214074 L-Proline + 0.000215957 Pyridoxal 5'-phosphate + 0.000215957 Riboflavin + 0.208977 L-Serine + 0.004201 Sulfate + 0.000215957 5,6,7,8-Tetrahydrofolate + 0.000215957 Thiamine diphosphate + 0.245675 L-Threonine + 0.0550478 L-Tryptophan + 0.133541 L-Tyrosine + 0.0968419 Undecaprenyl-diphospho-N-acetylmuramoyl-(N-acetylglucosamine)-L-ala-D-glu-meso-2,6-diaminopimeloyl-D-ala-D-ala + 0.139553 UTP + 0.409798 L-Valine + 0.000330231 Zinc -> 52.2462 ADP + 52.2462 H+ + 52.242 Phosphate + 0.749462 Diphosphate  (cytosol)

4. LL-diaminopimelate aminotransferase, EC 2.6.1.83
   LL-2,6-Diaminoheptanedioate + 2-Oxoglutarate -> L-Glutamate + H+ + H2O + 2,3,4,5-Tetrahydrodipicolinate  (cytosol)

5. Glutaredoxin reductase, EC 1.8.4.2
   Glutaredoxin (oxidized) + 2 Reduced glutathione -> Glutaredoxin (reduced) + Oxidized glutathione  (cytosol)
   Genes: WP_054252427.1

6. IMP cyclohydrolase, EC 3.5.4.10
   5-Formamido-1-(5-phospho-D-ribosyl)imidazole-4-carboxamide -> H2O + IMP  (cytosol)
   Genes: WP_054252475.1

7. Phosphoglycerate kinase
   3-Phospho-D-glyceroyl phosphate + ADP <-> 3-Phospho-D-glycerate + ATP  (cytosol)
   Genes: WP_054251915.1

8. Phosphoglycerate mutase, EC 5.4.2.12
   3-Phospho-D-glycerate <-> D-Glycerate 2-phosphate  (cytosol)
   Genes: WP_054251917.1

9. Acetaldehyde:ferredoxin oxidoreductase
   Acetaldehyde + H2O + Ferredoxin (oxidized form 4:2) -> Acetate + 3 H+ + Ferredoxin (reduced form 4:2)  (cytosol)
   Genes: WP_054252703.1

10. Ferredoxin : nadp reductase
   H+ + Nicotinamide adenine dinucleotide - reduced + 2 Nicotinamide adenine dinucleotide phosphate + Ferredoxin (reduced form 4:2) -> Nicotinamide adenine dinucleotide + 2 Nicotinamide adenine dinucleotide phosphate - reduced + Ferredoxin (oxidized form 4:2)  (cytosol)
   Genes: WP_054252770.1

11. Pyruvate synthase
   Coenzyme A + Pyruvate + Ferredoxin (oxidized form 4:2) <-> Acetyl-CoA + CO2 + H+ + Ferredoxin (reduced form 4:2)  (cytosol)
   Genes: WP_054251755.1

Genes: WP_054252727.1, WP_054252703.1, WP_054251470.1, WP_054252770.1, WP_054252427.1, WP_054252475.1, WP_054251915.1, WP_054251917.1, WP_054251755.1